One subsystem of filtered-Reactions.tbl (DriesClose/Validation-PaRMMoSaHN), a genome-scale metabolic model of an organism or community that the file does not name: 12 reactions and 7 genes.

1. 5,10-methylenetetrahydrofolate:NADP+ oxidoreductase, EC 1.5.1.5
   NADP + 5-10-Methylenetetrahydrofolate <=> NADPH + 5-10-Methenyltetrahydrofolate  (cytosol)
   Genes: EGBHEG_22050

2. 5,10-Methenyltetrahydrofolate 5-hydrolase(decyclizing), EC 3.5.4.9
   H2O + 5-10-Methenyltetrahydrofolate <=> H+ + 10-Formyltetrahydrofolate  (cytosol)
   Genes: EGBHEG_22050

3. 5,10-Methylenetetrahydrofolate:dUMP C-methyltransferase, EC 2.1.1.45
   5-10-Methylenetetrahydrofolate + dUMP => Dihydrofolate + dTMP  (cytosol)
   Genes: EGBHEG_06010

4. TMDSf, EC 2.1.1.45
   5-10-Methylenetetrahydrofolate + dUMP + FMNH2 <=> H+ + FMN + Tetrahydrofolate + dTMP  (cytosol)
   Genes: EGBHEG_06010

5. 5,6,7,8-Tetrahydrofolate:NAD+ oxidoreductase, EC 1.5.1.3, 1.5.1.4
   NAD + Tetrahydrofolate <=> H+ + NADH + Dihydrofolate  (cytosol)
   Genes: EGBHEG_06305 or EGBHEG_07070 or EGBHEG_08705 or EGBHEG_26550

6. 5,6,7,8-Tetrahydrofolate:NADP+ oxidoreductase, EC 1.5.1.3, 1.5.1.4
   NADP + Tetrahydrofolate <=> H+ + NADPH + Dihydrofolate  (cytosol)
   Genes: EGBHEG_06305 or EGBHEG_07070 or EGBHEG_08705 or EGBHEG_26550

7. Dihydrofolate:NAD+ oxidoreductase, EC 1.5.1.3, 1.5.1.4
   NAD + Dihydrofolate <=> H+ + NADH + Folate  (cytosol)
   Genes: EGBHEG_06305 or EGBHEG_07070 or EGBHEG_08705 or EGBHEG_26550

8. Dihydrofolate:NADP+ oxidoreductase, EC 1.5.1.3, 1.5.1.4
   H+ + NADPH + Folate => NADP + Dihydrofolate  (cytosol)
   Genes: EGBHEG_06305 or EGBHEG_07070 or EGBHEG_08705 or EGBHEG_26550

9. 5,6,7,8-tetrahydrofolate:NADP+ oxidoreductase, EC 1.5.1.3, 1.5.1.4
   2 H+ + 2 NADPH + Folate => 2 NADP + Tetrahydrofolate  (cytosol)
   Genes: EGBHEG_06305 or EGBHEG_07070 or EGBHEG_08705 or EGBHEG_26550

10. 5,10-Methylenetetrahydrofolate:glycine hydroxymethyltransferase, EC 2.1.2.1
   H2O + Glycine + 5-10-Methylenetetrahydrofolate <=> L-Serine + Tetrahydrofolate  (cytosol)
   Genes: EGBHEG_00590

11. 5,10-methylenetetrahydromethanopterin:glycine hydroxymethyltransferase, EC 2.1.2.1
   L-Serine + H4MPT => H2O + Glycine + 5,10-Methylenetetrahydromethanopterin  (cytosol)
   Genes: EGBHEG_00590 Closed in the default model.

12. 5,6,7,8-Tetrahydrofolate:NAD+ oxidoreductase, EC 1.5.1.3, 1.5.1.4
   2 H+ + 2 NADH + Folate => 2 NAD + Tetrahydrofolate  (cytosol)
   Genes: EGBHEG_06305 or EGBHEG_07070 or EGBHEG_08705 or EGBHEG_26550

Subsystem: N10-formyl-tetrahydrofolate biosynthesis